One subsystem of Plasmodium cynomolgi strain B_GCF_000321355.1.seed (wupeng1998/PEAR), a genome-scale metabolic model of Plasmodium cynomolgi strain B: 44 reactions and 17 genes.
The model file names no subsystems; reactions are grouped by the subsystem or pathway that their identifiers have in BiGG, VMH, KEGG or MetaCyc, so a group may be only a fragment of its pathway.

1. ATP:AMP phosphotransferase, EC 2.7.4.3
   ATP + AMP + H+ <-> 2 ADP  (cytosol)
   Genes: XP_004221971.1 or XP_004221216.1

2. ATP:GDP phosphotransferase, EC 2.7.4.6
   ATP + GDP <-> ADP + GTP  (cytosol)
   Genes: XP_004223066.1

3. ATP:(d)GMP phosphotransferase, EC 2.7.4.12, 2.7.4.8
   ATP + H+ + dGMP <-> ADP + dGDP  (cytosol)
   Genes: XP_004221808.1

4. dGTP:pyruvate 2-O-phosphotransferase, EC 2.7.1.40
   Pyruvate + dGTP <-> Phosphoenolpyruvate + H+ + dGDP  (cytosol)
   Genes: XP_004223238.1 or XP_004221522.1

5. dATP:pyruvate 2-O-phosphotransferase, EC 2.7.1.40
   Pyruvate + dATP <-> Phosphoenolpyruvate + H+ + dADP  (cytosol)
   Genes: XP_004223238.1 or XP_004221522.1

6. ATP:dAMP phosphotransferase, EC 2.7.4.11, 2.7.4.3
   ATP + H+ + dAMP <-> ADP + dADP  (cytosol)
   Genes: XP_004221971.1 or XP_004221216.1

7. ATP:dADP phosphotransferase, EC 2.7.4.6
   ATP + dADP <-> ADP + dATP  (cytosol)
   Genes: XP_004223066.1

8. ATP:dGDP phosphotransferase, EC 2.7.4.6
   ATP + dGDP <-> ADP + dGTP  (cytosol)
   Genes: XP_004223066.1

9. GMP:diphosphate 5-phospho-alpha-D-ribosyltransferase, EC 2.4.2.22, 2.4.2.7, 2.4.2.8
   PRPP + Guanine -> PPi + H+ + GMP  (cytosol)
   Genes: XP_004222008.1

10. ATP:GMP phosphotransferase, EC 2.7.4.8
   ATP + H+ + GMP <-> ADP + GDP  (cytosol)
   Genes: XP_004221808.1

11. ATP:IDP phosphotransferase, EC 2.7.4.6
   ATP + IDP <-> ADP + ITP  (cytosol)
   Genes: XP_004223066.1

12. 2'-Deoxyadenosine 5'-diphosphate:oxidized-thioredoxin 2'-oxidoreductase, EC 1.17.4.1
   ADP + trdrd -> H2O + dADP + trdox  (cytosol)
   Genes: XP_004224582.1 or XP_004224290.1

13. GTP:pyruvate 2-O-phosphotransferase, EC 2.7.1.40
   Pyruvate + GTP -> GDP + Phosphoenolpyruvate + H+  (cytosol)
   Genes: XP_004223238.1 or XP_004221522.1

14. ATP diphosphate-lyase (cyclizing; 3',5'-cyclic-AMP-forming), EC 4.6.1.1
   ATP -> PPi + H+ + cAMP  (cytosol)
   Genes: XP_004223127.1

15. 1-(5'-Phosphoribosyl)-5-amino-4-(N-succinocarboxamide)-imidazole AMP-lyase, EC 4.3.2.2
   SAICAR <-> H+ + Fumarate + AICAR  (cytosol)
   Genes: XP_004225433.1

16. N6-(1,2-dicarboxyethyl)AMP AMP-lyase (fumarate-forming), EC 4.3.2.2
   Adenylosuccinate <-> AMP + Fumarate  (cytosol)
   Genes: XP_004225433.1 or XP_004225433.1

17. 5-formaminoimidazole-4-carboxamide-1-beta-D-ribofuranosyl 5'-monophosphate synthetase, EC 6.3.4.-, 6.3.4.23
   ATP + Formate + AICAR -> ADP + Phosphate + FAICAR  (cytosol)

18. IMP 1,2-hydrolase (decyclizing), EC 2.1.2.3, 3.5.4.10
   FAICAR -> H2O + IMP  (cytosol)

19. IMP:L-aspartate ligase (GDP-forming), EC 6.3.4.4
   GTP + L-Aspartate + IMP -> Phosphate + GDP + 2 H+ + Adenylosuccinate  (cytosol)
   Genes: XP_004223184.1

20. IMP:NAD+ oxidoreductase, EC 1.1.1.205
   H2O + NAD + IMP <-> NADH + H+ + XMP  (cytosol)
   Genes: XP_004224389.1 or XP_004221728.1

21. Xanthosine-5'-phosphate:L-glutamine amido-ligase (AMP-forming), EC 6.3.5.2
   H2O + ATP + L-Glutamine + XMP -> PPi + AMP + L-Glutamate + 3 H+ + GMP  (cytosol)
   Genes: XP_004222010.1 or XP_004222010.1

22. 2'-Deoxyguanosine 5'-diphosphate:oxidized-thioredoxin 2'-oxidoreductase, EC 1.17.4.1
   GDP + trdrd -> H2O + dGDP + trdox  (cytosol)
   Genes: XP_004224582.1 or XP_004224290.1 or XP_004223960.1

23. ATP:dIDP phosphotransferase, EC 2.7.4.6
   ATP + dIDP <-> ADP + dITP  (cytosol)
   Genes: XP_004223066.1

24. Deoxyadenosine aminohydrolase, EC 3.5.4.4
   H2O + H+ + Deoxyadenosine -> NH3 + Deoxyinosine  (cytosol)
   Genes: XP_004221453.1

25. Adenosine aminohydrolase, EC 3.5.4.4
   H2O + H+ + Adenosine -> NH3 + Inosine  (cytosol)
   Genes: XP_004221453.1

26. inosine:phosphate alpha-D-ribosyltransferase, EC 2.4.2.1, 2.4.2.15
   Phosphate + Inosine -> Ribose 1-phosphate + HYXN  (cytosol)

27. IMP:diphosphate phospho-D-ribosyltransferase, EC 2.4.2.8
   PRPP + HYXN -> PPi + H+ + IMP  (cytosol)
   Genes: XP_004222008.1

28. hypoxanthine:NAD+ oxidoreductase, EC 1.17.1.4
   H2O + NAD + HYXN -> XAN + NADH + H+  (cytosol)

29. xanthine:NAD+ oxidoreductase, EC 1.1.1.204, 1.17.1.4
   H2O + NAD + XAN -> Urate + NADH + H+  (cytosol)

30. urate,NADH:oxygen oxidoreductase (5-hydroxyisourate forming), EC 1.14.13.113
   NADH + O2 + H+ + Urate -> H2O + NAD + 5-Hydroxyisourate  (cytosol)

31. 5-Hydroxyisourate amidohydrolase, EC 3.5.2.17
   H2O + 5-Hydroxyisourate -> H+ + 5-Hydroxy-2-oxo-4-ureido-2,5-dihydro-1H-imidazole-5-carboxylate  (cytosol)

32. rxn04457
   5-Hydroxy-2-oxo-4-ureido-2,5-dihydro-1H-imidazole-5-carboxylate -> CO2 + (R)-Allantoin  (cytosol)

33. 5-hydroxy-2-oxo-4-ureido-2,5-dihydro-1H-imidazole-5-carboxylate carboxy-lyase [(S)-allantoin-forming], EC 4.1.1.97
   H+ + 5-Hydroxy-2-oxo-4-ureido-2,5-dihydro-1H-imidazole-5-carboxylate -> (S)-(+)-allantoin + CO2  (cytosol)

34. (S)(+)-Allantoin amidohydrolase, EC 3.5.2.5
   H2O + (S)-(+)-allantoin -> H+ + Allantoate  (cytosol)

35. Allantoate amidinohydrolase, EC 3.5.3.4
   Allantoate + H2O -> Urea + Ureidoglycolate  (cytosol)

36. (S)-ureidoglycolate amidohydrolase (decarboxylating), EC 3.5.1.116, 3.5.3.19
   Ureidoglycolate + H2O + 2 H+ -> CO2 + 2 NH3 + Glyoxalate  (cytosol)

37. allantoate amidinohydrolase (decarboxylating), EC 3.5.3.9
   H2O + 2 H+ + Allantoate -> CO2 + NH3 + Ureidoglycine  (cytosol)

38. Ureidoglycine aminohydrolase, EC 3.5.3.-, 3.5.3.26
   Ureidoglycine + H2O -> NH3 + Ureidoglycolate  (cytosol)

39. ATP:inosine 5'-phosphotransferase, EC 2.7.1.73
   ATP + Inosine -> ADP + H+ + IMP  (cytosol)

40. 5-phosphoribosylamine:diphosphate phospho-alpha-D-ribosyltransferase (glutamate-amidating), EC 2.4.2.14
   H2O + L-Glutamine + PRPP -> 5-Phosphoribosylamine + PPi + L-Glutamate + H+  (cytosol)

41. 5-Phospho-D-ribosylamine:glycine ligase (ADP-forming), EC 6.3.4.13
   ATP + Glycine + 5-Phosphoribosylamine -> GAR + ADP + Phosphate + H+  (cytosol)

42. 5'-Phosphoribosylformylglycinamide:L-glutamine amido-ligase (ADP-forming), EC 6.3.5.3
   N-Formyl-GAR + H2O + ATP + L-Glutamine -> ADP + Phosphate + L-Glutamate + H+ + 5'-Phosphoribosylformylglycinamidine  (cytosol)

43. 2-(Formamido)-N1-(5-phosphoribosyl)acetamidine cyclo-ligase (ADP-forming), EC 6.3.3.1
   5'-Phosphoribosylformylglycinamidine + ATP -> AIR + ADP + Phosphate + H+  (cytosol)

44. ATP:adenosine 5'-phosphotransferase, EC 2.7.1.20, 2.7.1.74
   ATP + Adenosine -> ADP + AMP + H+  (cytosol)

Subsystem: Purine metabolism